Degradation of aromatic compounds - Hydrogenophaga crassostreae
KEGG pathway hyl01220
Organism: Hydrogenophaga crassostreae (Prokaryotes > Bacteria > Betaproteobacteria > Hydrogenophaga)
Projected from a reference pathway through KEGG orthologs, so not all of it need apply to this organism.
Only part of this genome's gene assignments is listed here.
Class: Pathway map

[Catechol meta-cleavage, catechol => acetyl-CoA / 4-methylcatechol => propanoyl-CoA (module M00569, complete in this genome)]
(1) Catechol => 2-Hydroxymuconate semialdehyde. Catechol + Oxygen <=> 2-Hydroxymuconate semialdehyde (R00816, EC 1.13.11.2). Catalysed by catechol 2,3-dioxygenase: LPB072_18160.
(2) 2-Hydroxymuconate semialdehyde => 2-Hydroxymuconate. 2-Hydroxymuconate semialdehyde + NAD+ + H2O <=> 2-Hydroxymuconate + NADH + H+ (R02762, EC 1.2.1.85). Catalysed by aminomuconate-semialdehyde/2-hydroxymuconate-6-semialdehyde dehydrogenase: LPB072_18170.
(3) 2-Hydroxymuconate <=> gamma-Oxalocrotonate (R03966, EC 5.3.2.6). Catalysed by 4-oxalocrotonate tautomerase: LPB072_18205.
(4) gamma-Oxalocrotonate => 2-Hydroxy-2,4-pentadienoate. gamma-Oxalocrotonate <=> 2-Hydroxy-2,4-pentadienoate + CO2 (R02602, EC 4.1.1.77). Catalysed by 2-oxo-3-hexenedioate decarboxylase: LPB072_18185.
  Alternative to steps 2-4: 2-Hydroxymuconate semialdehyde => 2-Hydroxy-2,4-pentadienoate. 2-Hydroxy-2,4-pentadienoate + Formate <=> 2-Hydroxymuconate semialdehyde + H2O (R02604, EC 3.7.1.9). Catalysed by 2-hydroxymuconate-semialdehyde hydrolase: LPB072_18175.
(5) 2-Hydroxy-2,4-pentadienoate => 4-Hydroxy-2-oxopentanoate. 2-Hydroxy-2,4-pentadienoate + H2O <=> 4-Hydroxy-2-oxopentanoate (R02601, EC 4.2.1.80). Catalysed by 2-keto-4-pentenoate hydratase: LPB072_00100, LPB072_16500; 2-oxopent-4-enoate/cis-2-oxohex-4-enoate hydratase: LPB072_18180.
(6) 4-Hydroxy-2-oxopentanoate => Pyruvate + Acetaldehyde. Acetaldehyde + Pyruvate <=> 4-Hydroxy-2-oxopentanoate (R00750, EC 4.1.3.39). Catalysed by 4-hydroxy-2-oxovalerate/4-hydroxy-2-oxohexanoate aldolase: LPB072_18200.
(7) Acetaldehyde => Acetyl-CoA. Acetaldehyde + CoA + NAD+ <=> Acetyl-CoA + NADH + H+ (R00228, EC 1.2.1.10). Catalysed by acetaldehyde/propanal dehydrogenase: LPB072_18195.
(8) New starting compound: 4-Methylcatechol => 2-Hydroxy-5-methyl-cis,cis-muconic semialdehyde. 4-Methylcatechol + Oxygen <=> 2-Hydroxy-5-methyl-cis,cis-muconic semialdehyde (R05295, EC 1.13.11.2). Catalysed by catechol 2,3-dioxygenase: LPB072_18160.
(9) 2-Hydroxy-5-methyl-cis,cis-muconic semialdehyde => 2-Hydroxy-5-methyl-cis,cis-muconate. 2-Hydroxy-5-methyl-cis,cis-muconic semialdehyde + NAD+ + H2O <=> 2-Hydroxy-5-methyl-cis,cis-muconate + NADH + H+ (R05353, EC 1.2.1.85). Catalysed by aminomuconate-semialdehyde/2-hydroxymuconate-6-semialdehyde dehydrogenase: LPB072_18170.
(10) 2-Hydroxy-5-methyl-cis,cis-muconate <=> 2-Oxo-5-methyl-cis-muconate (R05389, EC 5.3.2.6). Catalysed by 4-oxalocrotonate tautomerase: LPB072_18205.
(11) 2-Oxo-5-methyl-cis-muconate => 2-Hydroxy-cis-hex-2,4-dienoate. 2-Oxo-5-methyl-cis-muconate <=> 2-Hydroxy-cis-hex-2,4-dienoate + CO2 (R05374, EC 4.1.1.77). Catalysed by 2-oxo-3-hexenedioate decarboxylase: LPB072_18185.
  Alternative to steps 9-11: 2-Hydroxy-5-methyl-cis,cis-muconic semialdehyde => 2-Hydroxy-cis-hex-2,4-dienoate. 2-Hydroxy-5-methyl-cis,cis-muconic semialdehyde + H2O <=> Formate + 2-Hydroxy-cis-hex-2,4-dienoate (R05865, EC 3.7.1.9). Catalysed by 2-hydroxymuconate-semialdehyde hydrolase: LPB072_18175.
(12) 2-Hydroxy-cis-hex-2,4-dienoate => 4-Hydroxy-2-oxohexanoic acid. 2-Hydroxy-cis-hex-2,4-dienoate + H2O <=> 4-Hydroxy-2-oxohexanoic acid (R05864, EC 4.2.1.132). Catalysed by 2-oxopent-4-enoate/cis-2-oxohex-4-enoate hydratase: LPB072_18180.
(13) 4-Hydroxy-2-oxohexanoic acid => Pyruvate + Propanal. Propanal + Pyruvate <=> 4-Hydroxy-2-oxohexanoic acid (R05298, EC 4.1.3.43). Catalysed by 4-hydroxy-2-oxovalerate/4-hydroxy-2-oxohexanoate aldolase: LPB072_18200.
(14) Propanal => Propanoyl-CoA. Propanal + NAD+ + CoA <=> Propanoyl-CoA + NADH + H+ (R09097, EC 1.2.1.87). Catalysed by acetaldehyde/propanal dehydrogenase: LPB072_18195.

[Homoprotocatechuate degradation, homoprotocatechuate => 2-oxohept-3-enedioate (module M00533, complete in this genome)]
(1) 3,4-Dihydroxyphenylacetate => 2-Hydroxy-5-carboxymethylmuconate semialdehyde. 3,4-Dihydroxyphenylacetate + Oxygen <=> 2-Hydroxy-5-carboxymethylmuconate semialdehyde (R03303, EC 1.13.11.15). Catalysed by 3,4-dihydroxyphenylacetate 2,3-dioxygenase: LPB072_01790, LPB072_19530.
(2) 2-Hydroxy-5-carboxymethylmuconate semialdehyde => 5-Carboxymethyl-2-hydroxymuconate. 2-Hydroxy-5-carboxymethylmuconate semialdehyde + NAD+ + H2O <=> 5-Carboxymethyl-2-hydroxymuconate + NADH + H+ (R04418, EC 1.1.1.312, 1.2.1.60). Catalysed by 5-carboxymethyl-2-hydroxymuconic-semialdehyde dehydrogenase: LPB072_01785; 2-hydroxy-4-carboxymuconate semialdehyde hemiacetal dehydrogenase: LPB072_16060.
(3) 5-Carboxymethyl-2-hydroxymuconate <=> 5-Carboxy-2-oxohept-3-enedioate (R04379, EC 5.3.3.10). Catalysed by 5-carboxymethyl-2-hydroxymuconate isomerase: LPB072_01795.
(4) 5-Carboxy-2-oxohept-3-enedioate => 2-Hydroxyhepta-2,4-dienedioate. 5-Carboxy-2-oxohept-3-enedioate <=> 2-Hydroxyhepta-2,4-dienedioate + CO2 (R04380, EC 4.1.1.68). Catalysed by 5-oxopent-3-ene-1,2,5-tricarboxylate decarboxylase / 2-hydroxyhepta-2,4-diene-1,7-dioate isomerase: LPB072_01775, LPB072_01780.
(5) 2-Hydroxyhepta-2,4-dienedioate => 2-Oxohept-3-enedioate. 2-Oxohept-3-enedioate <=> 2-Hydroxyhepta-2,4-dienedioate (R04134, EC 5.3.3.-). Catalysed by 5-oxopent-3-ene-1,2,5-tricarboxylate decarboxylase / 2-hydroxyhepta-2,4-diene-1,7-dioate isomerase: LPB072_01775, LPB072_01780.

[Benzene degradation, benzene => catechol (module M00548, complete in this genome)]
(1) Benzene => Phenol. Benzene + Oxygen + NADH + H+ <=> Phenol + NAD+ + H2O (R10042, EC 1.14.13.244). Catalysed by phenol/toluene 2-monooxygenase (NADH) P3/A3: LPB072_18140; phenol/toluene 2-monooxygenase (NADH) P1/A1: LPB072_18130; phenol/toluene 2-monooxygenase (NADH) P2/A2: LPB072_18135; phenol/toluene 2-monooxygenase (NADH) P4/A4: LPB072_18145; phenol/toluene 2-monooxygenase (NADH) P5/A5: LPB072_18150; phenol/toluene 2-monooxygenase (NADH) P0/A0: LPB072_18125.
(2) Phenol => Catechol. Phenol + Oxygen + NADH + H+ <=> Catechol + NAD+ + H2O (R10043, EC 1.14.13.244). Catalysed by phenol/toluene 2-monooxygenase (NADH) P3/A3: LPB072_18140; phenol/toluene 2-monooxygenase (NADH) P1/A1: LPB072_18130; phenol/toluene 2-monooxygenase (NADH) P2/A2: LPB072_18135; phenol/toluene 2-monooxygenase (NADH) P4/A4: LPB072_18145; phenol/toluene 2-monooxygenase (NADH) P5/A5: LPB072_18150; phenol/toluene 2-monooxygenase (NADH) P0/A0: LPB072_18125.

[Further reactions]
  trans-Cinnamate => cis-3-(3-Carboxyethenyl)-3,5-cyclohexadiene-1,2-diol. trans-Cinnamate + Oxygen + NADH + H+ <=> cis-3-(3-Carboxyethenyl)-3,5-cyclohexadiene-1,2-diol + NAD+ (R06783, EC 1.14.12.19). Catalysed by 3-phenylpropionate/trans-cinnamate dioxygenase ferredoxin reductase component: LPB072_21895.
  trans-3-Hydroxycinnamate => trans-2,3-Dihydroxycinnamate. trans-3-Hydroxycinnamate + Oxygen + NADH + H+ <=> trans-2,3-Dihydroxycinnamate + H2O + NAD+ (R06787, EC 1.14.13.127). Catalysed by 3-(3-hydroxy-phenyl)propionate hydroxylase: LPB072_08090, LPB072_18410.
  2-Oxo-2,3-dihydrofuran-5-acetate => 3-Oxoadipate. 2-Oxo-2,3-dihydrofuran-5-acetate + H2O <=> 3-Oxoadipate (R02991, EC 3.1.1.24). Catalysed by 3-oxoadipate enol-lactonase: LPB072_17520.
  3,4-Dihydroxybenzoate => 3-Carboxy-cis,cis-muconate. 3,4-Dihydroxybenzoate + Oxygen <=> 3-Carboxy-cis,cis-muconate (R01631, EC 1.13.11.3). Catalysed by protocatechuate 3,4-dioxygenase, beta subunit: LPB072_00590.
  2-Carboxy-2,5-dihydro-5-oxofuran-2-acetate => 2-Oxo-2,3-dihydrofuran-5-acetate. 2-Carboxy-2,5-dihydro-5-oxofuran-2-acetate <=> 2-Oxo-2,3-dihydrofuran-5-acetate + CO2 (R03470, EC 4.1.1.44). Catalysed by 4-carboxymuconolactone decarboxylase: LPB072_08350.
  4-Hydroxybenzoate => 3,4-Dihydroxybenzoate. 4-Hydroxybenzoate + Oxygen + NADPH + H+ <=> 3,4-Dihydroxybenzoate + NADP+ + H2O (R01298, EC 1.14.13.2). Catalysed by p-hydroxybenzoate 3-monooxygenase: LPB072_07785, LPB072_12310.
  2,3-Dihydroxytoluene => 2-Hydroxy-6-keto-2,4-heptadienoate. 2,3-Dihydroxytoluene + Oxygen <=> 2-Hydroxy-6-keto-2,4-heptadienoate (R04089, EC 1.13.11.2). Catalysed by catechol 2,3-dioxygenase: LPB072_18160.
  Toluene => o-Cresol. Toluene + Oxygen + NADH + H+ <=> o-Cresol + NAD+ + H2O (R03560, EC 1.14.13.243). Catalysed by phenol/toluene 2-monooxygenase (NADH) P3/A3: LPB072_18140; phenol/toluene 2-monooxygenase (NADH) P1/A1: LPB072_18130; phenol/toluene 2-monooxygenase (NADH) P2/A2: LPB072_18135; phenol/toluene 2-monooxygenase (NADH) P4/A4: LPB072_18145; phenol/toluene 2-monooxygenase (NADH) P5/A5: LPB072_18150; phenol/toluene 2-monooxygenase (NADH) P0/A0: LPB072_18125.
  o-Cresol => 2,3-Dihydroxytoluene. o-Cresol + Oxygen + NADH + H+ <=> 2,3-Dihydroxytoluene + NAD+ + H2O (R03608, EC 1.14.13.243). Catalysed by phenol/toluene 2-monooxygenase (NADH) P3/A3: LPB072_18140; phenol/toluene 2-monooxygenase (NADH) P1/A1: LPB072_18130; phenol/toluene 2-monooxygenase (NADH) P2/A2: LPB072_18135; phenol/toluene 2-monooxygenase (NADH) P4/A4: LPB072_18145; phenol/toluene 2-monooxygenase (NADH) P5/A5: LPB072_18150; phenol/toluene 2-monooxygenase (NADH) P0/A0: LPB072_18125.
  2-Hydroxy-5-carboxymethylmuconate semialdehyde => 5-Carboxymethyl-2-hydroxymuconate. 2-Hydroxy-5-carboxymethylmuconate semialdehyde + NADP+ + H2O <=> 5-Carboxymethyl-2-hydroxymuconate + NADPH + H+ (R04419, EC 1.1.1.312). Catalysed by 2-hydroxy-4-carboxymuconate semialdehyde hemiacetal dehydrogenase: LPB072_16060.
  Phenol => 4-Hydroxybenzoate. 4-Hydroxybenzoate <=> Phenol + CO2 (R01238, EC 4.1.1.61). Catalysed by flavin prenyltransferase: LPB072_22080.
  epsilon-Caprolactone => 6-Hydroxyhexanoic acid. epsilon-Caprolactone + H2O <=> 6-Hydroxyhexanoic acid (R03751, EC 3.1.1.17). Catalysed by gluconolactonase: LPB072_00900.
  3-Vinylcatechol => 2-Hydroxy-6-oxoocta-2,4,7-trienoate. 3-Vinylcatechol + Oxygen <=> 2-Hydroxy-6-oxoocta-2,4,7-trienoate (R05404, EC 1.13.11.2). Catalysed by catechol 2,3-dioxygenase: LPB072_18160.
  2-Hydroxy-6-oxoocta-2,4,7-trienoate => Acrylic acid + 2-Hydroxy-2,4-pentadienoate. 2-Hydroxy-6-oxoocta-2,4,7-trienoate + H2O <=> 2-Hydroxy-2,4-pentadienoate + Acrylic acid (R05362, EC 3.7.1.9). Catalysed by 2-hydroxymuconate-semialdehyde hydrolase: LPB072_18175.
  3-(3-Hydroxyphenyl)propanoic acid => 3-(2,3-Dihydroxyphenyl)propanoate. 3-(3-Hydroxyphenyl)propanoic acid + Oxygen + NADH + H+ <=> 3-(2,3-Dihydroxyphenyl)propanoate + H2O + NAD+ (R06786, EC 1.14.13.127). Catalysed by 3-(3-hydroxy-phenyl)propionate hydroxylase: LPB072_08090, LPB072_18410.
  Phenylpropanoate => cis-3-(Carboxy-ethyl)-3,5-cyclo-hexadiene-1,2-diol. Phenylpropanoate + Oxygen + NADH + H+ <=> cis-3-(Carboxy-ethyl)-3,5-cyclo-hexadiene-1,2-diol + NAD+ (R06782, EC 1.14.12.19). Catalysed by 3-phenylpropionate/trans-cinnamate dioxygenase ferredoxin reductase component: LPB072_21895.
  1-Hydroxymethylnaphthalene => 1-Naphthaldehyde. 1-Hydroxymethylnaphthalene + NAD+ <=> 1-Naphthaldehyde + NADH + H+ (R06917, EC 1.1.1.1). Catalysed by S-(hydroxymethyl)glutathione dehydrogenase / alcohol dehydrogenase: LPB072_05950, LPB072_16510.
  (2-Naphthyl)methanol => 2-Naphthaldehyde. (2-Naphthyl)methanol + NAD+ <=> 2-Naphthaldehyde + NADH + H+ (R06927, EC 1.1.1.1). Catalysed by S-(hydroxymethyl)glutathione dehydrogenase / alcohol dehydrogenase: LPB072_05950, LPB072_16510.

[Modules complete in this genome]
  Homoprotocatechuate degradation, homoprotocatechuate => 2-oxohept-3-enedioate (M00533)
  Benzene degradation, benzene => catechol (M00548)
  Catechol meta-cleavage, catechol => acetyl-CoA / 4-methylcatechol => propanoyl-CoA (M00569)
